One subsystem of blankName (bioengtaltech/eciYali5-GEM), a genome-scale metabolic model of Yarrowia lipolytica CLIB122: 11 reactions and 8 genes.

1. tryptophan transaminase
   2-oxoglutarate + L-tryptophan → L-glutamate + indole-3-pyruvate  (cytoplasm)
   Genes: YALI0E20977g

2. tryptophanyl-tRNA synthetase
   ATP + L-tryptophan + tRNA(Trp) → diphosphate + AMP + Trp-tRNA(Trp)_C26H31N7O11PR(C5H8O6PR)n  (cytoplasm)
   Genes: YALI0B08943g

3. tryptophanyl-tRNA synthetase
   ATP + L-tryptophan + tRNA(Trp), mitchondrial → diphosphate + AMP + Trp-tRNA(Trp)_C26H31N7O11PR(C5H8O6PR)n  (mitochondrion)
   Genes: YALI0C18425g

4. L-tryptophan:oxygen 2,3-oxidoreductase (decyclizing)
   oxygen + L-tryptophan → N-formyl-L-kynurenine  (cytoplasm)
   Genes: YALI0F26455g

5. N-formyl-L-kynurenine amidohydrolase
   H2O + N-formyl-L-kynurenine → H+_p+1 + formate + L-kynurenine  (cytoplasm)
   Genes: YALI0E28787g

6. kynurenine 3-monooxygenase
   H+_p+1 + oxygen + NADPH + L-kynurenine → 3-hydroxy-L-kynurenine + H2O + NADP(+)  (cytoplasm)
   Genes: YALI0D09867g

7. 3-hydroxy-L-kynurenine hydrolase
   3-hydroxy-L-kynurenine + H2O → 3-hydroxyanthranilate + L-alanine  (cytoplasm)
   Genes: YALI0B22902g

8. 3-hydroxyanthranilate 3,4-dioxygenase
   oxygen + 3-hydroxyanthranilate → H+_p+1 + 2-amino-3-carboxymuconate-6-semialdehyde  (cytoplasm)
   Genes: YALI0B02852g

9. kynurenine aminotransferase
   pyruvate + L-kynurenine ⇌ L-alanine + kynurenic acid  (cytoplasm)
   Genes: YALI0E28787g

10. spontaneous kynurenic acid to quinaldic acid
   kynurenic acid → quinaldic acid  (cytoplasm)

11. kynureninase
   H2O + L-kynurenine → H+_p+1 + L-alanine + anthranilate  (cytoplasm)
   Genes: YALI0B22902g

Subsystem: Tryptophan metabolism